Alanine and Aspartate Metabolism in an organism or community that the file does not name
Subsystem of iCBI665 (maranasgroup/iCTH669), a genome-scale metabolic model of an organism or community that the file does not name. It holds 6 reactions and 14 genes.
The model file names no subsystems; reactions are grouped by the subsystem or pathway that their identifiers have in BiGG, VMH, KEGG or MetaCyc, so a group may be only a fragment of its pathway.

1. L-alanine transaminase (ALATA_L), EC 2.6.1.2
   2 Oxoglutarate + L Alanine <=> L Glutamate + Pyruvate  (cytosol_0)
   Genes: CLO1313_RS07420_CDS_1 [CLO1313_RS07420] or CLO1313_RS08370_CDS_1 [CLO1313_RS08370]

2. Aspartate transaminase (ASPTA), EC 2.6.1.1
   2 Oxoglutarate + L Aspartate <=> L Glutamate + Oxaloacetate  (cytosol_0)
   Genes: CLO1313_RS07420_CDS_1 [CLO1313_RS07420] or CLO1313_RS09395_CDS_1 [CLO1313_RS09395] or CLO1313_RS01930_CDS_1 [CLO1313_RS01930] or CLO1313_RS08370_CDS_1 [CLO1313_RS08370]

3. Alanine racemase (ALAR), EC 5.1.1.1
   L Alanine => D Alanine  (cytosol_0)
   Genes: CLO1313_RS01490_CDS_1 [CLO1313_RS01490] or CLO1313_RS07230_CDS_1 [CLO1313_RS07230]

4. Asparagine synthetase (ASNS2), EC 6.3.1.1, 6.3.5.4
   L Aspartate + ATP + NH3 => AMP + L Asparagine + 2 H plus + PPi  (cytosol_0)
   Genes: CLO1313_RS10960_CDS_1 [CLO1313_RS10960] or CLO1313_RS08490_CDS_1 [CLO1313_RS08490]

5. Asparagine synthase (glutamine-hydrolysing) (ASNS1), EC 6.3.5.4
   L Aspartate + ATP + L Glutamine + H2O => AMP + L Asparagine + L Glutamate + 2 H plus + PPi  (cytosol_0)
   Genes: CLO1313_RS08490_CDS_1 [CLO1313_RS08490] or CLO1313_RS10960_CDS_1 [CLO1313_RS10960]

6. Aspartyl-tRNA(Asn) amidotransferase (ASNTRAT), EC 6.3.5.6
   asptrnaasn + ATP + L Glutamine + H2O => ADP + Asn tRNAAsn + L Glutamate + H plus + Phosphate  (cytosol_0)
   Genes: CLO1313_RS06010_CDS_1 [CLO1313_RS06010] or CLO1313_RS06015_CDS_1 [CLO1313_RS06015] or CLO1313_RS11710_CDS_1 [CLO1313_RS11710] or CLO1313_RS06020_CDS_1 [CLO1313_RS06020] or CLO1313_RS11705_CDS_1 [CLO1313_RS11705] or CLO1313_RS11715_CDS_1 [CLO1313_RS11715]

Genes: CLO1313_RS07420_CDS_1, CLO1313_RS08370_CDS_1, CLO1313_RS09395_CDS_1, CLO1313_RS01930_CDS_1, CLO1313_RS01490_CDS_1, CLO1313_RS07230_CDS_1, CLO1313_RS10960_CDS_1, CLO1313_RS08490_CDS_1, CLO1313_RS06010_CDS_1, CLO1313_RS06015_CDS_1, CLO1313_RS11710_CDS_1, CLO1313_RS06020_CDS_1, CLO1313_RS11705_CDS_1, CLO1313_RS11715_CDS_1